Cardiolipin Biosynthesis CL(18:4(6Z,9Z,12Z,15Z)/18:4(6Z,9Z,12Z,15Z)/18:0/22:5(7Z,10Z,13Z,16Z,19Z)) (SMP0660660)

Organism: Rattus norvegicus
Category: Metabolite Pathway / Metabolic

Description:
Cardiolipin (CL) is an important component of the inner mitochondrial membrane where it constitutes about 20% of the total lipid composition. It is essential for the optimal function of numerous enzymes that are involved in mitochondrial energy metabolism (Wikipedia). Cardiolipin biosynthesis occurs mainly in the mitochondria, but there also exists an alternative synthesis route for CDP-diacylglycerol that takes place in the endoplasmic reticulum. This second route may supplement this pathway. All membrane-localized enzymes are coloured dark green in the image. First, dihydroxyacetone phosphate (or glycerone phosphate) from glycolysis is used by the cytosolic enzyme glycerol-3-phosphate dehydrogenase [NAD(+)] to synthesize sn-glycerol 3-phosphate. Second, the mitochondrial outer membrane enzyme glycerol-3-phosphate acyltransferase esterifies an acyl-group to the sn-1 position of sn-glycerol 3-phosphate to form 1-acyl-sn-glycerol 3-phosphate (lysophosphatidic acid or LPA). Third, the enzyme 1-acyl-sn-glycerol-3-phosphate acyltransferase converts LPA into phosphatidic acid (PA or 1,2-diacyl-sn-glycerol 3-phosphate) by esterifying an acyl-group to the sn-2 position of the glycerol backbone. PA is then transferred to the inner mitochondrial membrane to continue cardiolipin synthesis. Fourth, magnesium-dependent phosphatidate cytidylyltransferase catalyzes the conversion of PA into CDP-diacylglycerol. Fifth, CDP-diacylglycerol--glycerol-3-phosphate 3-phosphatidyltransferase synthesizes phosphatidylglycerophosphate (PGP). Sixth, phosphatidylglycerophosphatase and protein-tyrosine phosphatase dephosphorylates PGP to form phosphatidylglycerol (PG). Last, cardiolipin synthase catalyzes the synthesis of cardiolipin by transferring a phosphatidyl group from a second CDP-diacylglycerol to PG. It requires a divalent metal cation cofactor.

References:
PMID 15057822, PMID 22673903, PMID 15489334, PMID 15632090